Ribosome biogenesis in eukaryotes - Escherichia coli O55:H7 CB9615 (EPEC)
KEGG pathway eok03008
Organism: Escherichia coli O55:H7 CB9615 (EPEC) (Prokaryotes > Bacteria > Enterobacteria > Escherichia)
Projected from a reference pathway through KEGG orthologs, so not all of it need apply to this organism.
Class: Genetic Information Processing > Translation

Genes:
* rnc (G2583_3148): Ribonuclease 3 [K03685; EC 3.1.26.3]
* orn (G2583_4989): Oligoribonuclease [K13288; EC 3.1.-.-]
